EMBL GEMs Fournierella massiliensis AM2: genome-scale metabolic model of Fournierella massiliensis AM2
Built automatically with CarveMe from the RefSeq genome (Machado et al. 2018, PMID 30192979).

The model has 1227 reactions, 896 metabolites and 551 genes. Metabolites by compartment: cytosol 632, extracellular space 141, periplasm 123.
The model file names no subsystems; reactions are grouped by the subsystem or pathway that their identifiers have in BiGG, VMH, KEGG or MetaCyc, so a group may be only a fragment of its pathway.

Subsystems (reactions, genes):
- Exchange and demand reactions: 143, 0
- Cell Envelope Biosynthesis: 95, 38
- Nucleotide Salvage Pathway: 93, 54
- Glycerophospholipid metabolism: 90, 10
- Alternate Carbon Metabolism: 87, 67
- Transport: 86, 87
- Transport, Inner Membrane: 75, 35
- Cofactor and Prosthetic Group Biosynthesis: 74, 41
- Transport, Outer Membrane Porin: 39, 1
- Transport, extracellular: 36, 17
- Purine and Pyrimidine Biosynthesis: 23, 20
- Inorganic Ion Transport and Metabolism: 22, 15
- Glycolysis / Gluconeogenesis: 20, 28
- Methionine Metabolism: 17, 11
- Valine, leucine, and isoleucine metabolism: 16, 6
- Arginine and proline metabolism: 16, 13
- Murein Recycling: 14, 16
- Threonine and Lysine Metabolism: 13, 16
- Tyrosine, Tryptophan, and Phenylalanine Metabolism: 13, 13
- Amino acids and related molecules: 12, 8
- Murein Biosynthesis: 11, 4
- Folate Metabolism: 10, 5
- Citric Acid Cycle: 9, 8
- Alanine and Aspartate Metabolism: 9, 9
- Histidine metabolism: 9, 10
- Membrane Metabolism: 9, 0
- Pyruvate metabolism: 8, 13
- Cysteine Metabolism: 8, 10
- Reactions with no subsystem: 8, 9
- Oxidative Phosphorylation: 8, 6
- Pentose phosphate pathway: 8, 9
- Glycine and Serine Metabolism: 8, 9
- Membrane Lipid Metabolism: 7, 4
- Carbohydrates and related molecules: 7, 4
- Energy Metabolism: 7, 8
- Methylglyoxal Metabolism: 6, 6
- Nucleotide Metabolism: 4, 4
- Pyrimidine metabolism: 4, 3
- Xylan Metabolism: 4, 1
- Glutamate metabolism: 4, 7
- Lipopolysaccharide Biosynthesis / Recycling: 4, 0
- Nucleotides and nucleic acids: 3, 2
- Nucleotides: 3, 1
- Nitrogen metabolism: 3, 1
- Starch metabolism: 3, 2
- Starch and sucrose metabolism: 3, 5
- Amino Acid Metabolism: 3, 3
- Galactose metabolism: 3, 1
- Central Metabolism: 3, 3
- Anaplerotic Reactions: 3, 2
- NAD Metabolism: 3, 4
- PHAs Metabolism: 2, 1
- Aromatic Compounds Degradation, Toluene Pathway: 2, 0
- Transport, Outer Membrane: 2, 1
- Fatty Acid Metabolism: 2, 0
- Fructose and mannose metabolism: 2, 2
- Glucan Metabolism: 2, 1
- Vitamins and Cofactor Biosynthesis: 2, 2
- Biomass and maintenance functions: 2, 4
- Respiration: 2, 2
- Pentose and glucuronate interconversions: 2, 0
- Glycine, serine, alanine, and threonine metabolism: 2, 2
- Ubiquinone and other terpenoid-quinone biosynthesis: 1, 0
- Aminosugars metabolism: 1, 0
- IMP Biosynthesis: 1, 1
- 1 2 Propanediol Catabolism: 1, 0
- Purine metabolism: 1, 0
- Ubiquinone Biosynthesis: 1, 1
- Cellulose Metabolism: 1, 1
- Alternate Carbon and Nitrogen source, Amines and Polyamines Metabolism: 1, 1
- Secondary transporters: 1, 1
- Fatty acid synthesis: 1, 0
- Phosphate and sulfur: 1, 0
- Membrane bioenergetics: 1, 1
- Putative Transporters: 1, 1
- Glycogen Metabolism: 1, 1
- Calvin cycle/Pentose phosphate pathway: 1, 0
- Nitrite metabolism: 1, 1
- Butanoate metabolism: 1, 0
- ICIT transport: 1, 0
- Laminarine Metabolism: 1, 1
- Polyprenyl Metabolism: 1, 1
- Photosynthesis: 1, 2
- Nicotinate and nicotinamide metabolism: 1, 1
- Nitrate Reduction Pathway: 1, 0
- Propanoate metabolism: 1, 0
- Redox Metabolism: 1, 0
- Vitamin B6 metabolism: 1, 1
- Raffinose Metabolism: 1, 1
- Alternate Carbon source: 1, 1
- Glycogen and sucrose metabolism: 1, 0
- Glyoxylate and dicarboxylate metabolism: 1, 0
- FUM transport: 1, 1
- SUC transport: 1, 0
- Sulfur metabolism: 1, 0
- Lipopolysaccharide biosynthesis: 1, 1
- Cofactor and Prosthetic Group Metabolism: 1, 2
- ATP-driven transport: 1, 5
- Nucleotide interconversion: 1, 0
- Tryptophan metabolism: 1, 3
- Aminosugar metabolism: 1, 1

Biomass reaction Biomass reaction: 0.000215957 10-Formyltetrahydrofolate + 0.497466 L-Alanine + 0.000215957 S-Adenosyl-L-methionine + 0.286451 L-Arginine + 0.233442 L-Asparagine + 0.233442 L-Aspartate + 52.4155 ATP + 0.00504062 Calcium + 0.00504062 Chloride + 0.000557809 Coenzyme A + 9.68419e-05 Co2+ + 0.129292 CTP + 0.000686609 Cu2+ + 0.0886878 L-Cysteine + 0.0253397 DATP + 0.0261638 DCTP + 0.0261638 DGTP + 0.0253397 DTTP + 0.000215957 Flavin adenine dinucleotide oxidized + 0.00650293 Fe2+ + 0.00756142 Fe3+ + 0.254849 L-Glutamine + 0.254849 L-Glutamate + 0.59329 Glycine + 0.208303 GTP + 47.0666 H2O + 0.0917461 L-Histidine + 0.281354 L-Isoleucine + 0.189029 Potassium + 0.436303 L-Leucine + 0.332324 L-Lysine + 0.148832 L-Methionine + 0.00840103 Magnesium + 0.000215957 5,10-Methylenetetrahydrofolate + 0.000669178 Mn2+ + 9.68419e-05 Menaquinol 8 + 0.00177318 Nicotinamide adenine dinucleotide + 0.000432883 Nicotinamide adenine dinucleotide phosphate + 0.179414 L-Phenylalanine + 0.214074 L-Proline + 0.000215957 Pyridoxal 5'-phosphate + 0.000215957 Riboflavin + 0.208977 L-Serine + 0.004201 Sulfate + 0.000215957 5,6,7,8-Tetrahydrofolate + 0.000215957 Thiamine diphosphate + 0.245675 L-Threonine + 0.0550478 L-Tryptophan + 0.133541 L-Tyrosine + 0.0968419 Undecaprenyl-diphospho-N-acetylmuramoyl-(N-acetylglucosamine)-L-ala-D-glu-meso-2,6-diaminopimeloyl-D-ala-D-ala + 0.139553 UTP + 0.409798 L-Valine + 0.000330231 Zinc => 52.2462 ADP + 52.2462 H+ + 52.242 Phosphate + 0.749462 Diphosphate